A KEGG organism pathway
Organism: Pseudonocardia sp. HH130630-07 (Prokaryotes > Bacteria > Actinomycetota > Pseudonocardia)
The steps and any description are KEGG's general ones. This genome's genes are matched to them by orthology.
Only part of this genome's gene assignments is listed here. (part 6 of 8)

Further reactions:
  3-Oxostearoyl-[acp] <=> (3R)-3-Hydroxyoctadecanoyl-[acyl-carrier protein]. 3-Oxostearoyl-[acp] + NADPH + H+ <=> (3R)-3-Hydroxyoctadecanoyl-[acyl-carrier protein] + NADP+ (R07763, EC 1.1.1.100). Catalysed by 3-oxoacyl-[acyl-carrier protein] reductase: AFB00_01255, AFB00_08715, AFB00_12615, fabG, AFB00_18825, AFB00_24405, AFB00_25540, AFB00_26590, AFB00_30780.
  (2E)-Octadecenoyl-[acp] <=> Octadecanoyl-[acyl-carrier protein]. (2E)-Octadecenoyl-[acp] + NADH + H+ <=> Octadecanoyl-[acyl-carrier protein] + NAD+ (R07765, EC 1.3.1.9). Catalysed by enoyl-[acyl-carrier protein] reductase II: AFB00_00230.
  Acetoacetyl-CoA <=> Acetoacetate. ATP + Acetoacetate + CoA <=> AMP + Diphosphate + Acetoacetyl-CoA (R01357, EC 6.2.1.16). Catalysed by acetoacetyl-CoA synthetase: AFB00_10035, AFB00_24345.
  Acetoacetyl-CoA <=> (S)-3-Hydroxybutanoyl-CoA. (S)-3-Hydroxybutanoyl-CoA + NADP+ <=> Acetoacetyl-CoA + NADPH + H+ (R01976, EC 1.1.1.157). Catalysed by 3-hydroxybutyryl-CoA dehydrogenase: AFB00_04610, AFB00_07685.
  (S)-3-Hydroxybutanoyl-CoA <=> (R)-3-Hydroxybutanoyl-CoA (R03276, EC 5.1.2.3). Catalysed by 3-hydroxyacyl-CoA dehydrogenase / enoyl-CoA hydratase / 3-hydroxybutyryl-CoA epimerase: AFB00_07845.
  (R)-3-Hydroxybutanoyl-CoA <=> Poly-beta-hydroxybutyrate. n (R)-3-Hydroxybutanoyl-CoA <=> Poly-beta-hydroxybutyrate + n CoA (R04254, EC 2.3.1.304). Catalysed by poly[(R)-3-hydroxyalkanoate] polymerase subunit PhaC: AFB00_22750, AFB00_23020.
  Butanoyl-CoA <=> Crotonoyl-CoA. Butanoyl-CoA + NADP+ <=> Crotonoyl-CoA + NADPH + H+ (R09738, EC 1.3.1.86). Catalysed by crotonyl-CoA reductase: AFB00_04595.
  3-Oxopropanoate <=> beta-Alanine. beta-Alanine + 2-Oxoglutarate <=> 3-Oxopropanoate + L-Glutamate (R00908, EC 2.6.1.19). Catalysed by 4-aminobutyrate aminotransferase: AFB00_06180.
  Propanoyl-CoA <=> Enzyme N6-(S-propyldihydrolipoyl)lysine. Propanoyl-CoA + Enzyme N6-(dihydrolipoyl)lysine <=> CoA + Enzyme N6-(S-propyldihydrolipoyl)lysine (R10998, EC 2.3.1.168). Catalysed by 2-oxoisovalerate dehydrogenase E2 component (dihydrolipoyl transacylase): AFB00_11520, AFB00_21805.
  2-Chloro-3-oxoadipate <=> 2,5-Dichloro-4-oxohex-2-enedioate. 2,5-Dichloro-4-oxohex-2-enedioate + 2 NADH + 2 H+ <=> 2-Chloro-3-oxoadipate + Hydrochloric acid + 2 NAD+ (R06848, EC 1.3.1.32). Catalysed by maleylacetate reductase: AFB00_24150.
  2,5-Dichloro-4-oxohex-2-enedioate <=> 2,5-Dichloro-carboxymethylenebut-2-en-4-olide. 2,5-Dichloro-carboxymethylenebut-2-en-4-olide + H2O <=> 2,5-Dichloro-4-oxohex-2-enedioate (R06835, EC 3.1.1.45). Catalysed by carboxymethylenebutenolidase: AFB00_02495, AFB00_10040, AFB00_10460, AFB00_22780.
  L-Glutamate <=> L-Glutamine. L-Glutamine + H2O <=> L-Glutamate + Ammonia (R00256, EC 3.5.1.2, 6.3.5.5). Catalysed by glutaminase: AFB00_26005, AFB00_26010; carbamoyl-phosphate synthase large subunit: carB; phosphoribosylformylglycinamidine synthase subunit PurQ / glutaminase: AFB00_09095.
  L-Glutamate <=> D-Glutamate (R00260, EC 5.1.1.3). Catalysed by glutamate racemase: AFB00_18215.
  2-Oxoglutarate <=> L-Glutamate. 2 L-Glutamate + NADP+ <=> L-Glutamine + 2-Oxoglutarate + NADPH + H+ (R00114, EC 1.4.1.13). Catalysed by glutamate synthase (NADPH) large chain: AFB00_03310; glutamate synthase (NADPH) small chain: gltD.
  L-Glutamate <=> (S)-1-Pyrroline-5-carboxylate. (S)-1-Pyrroline-5-carboxylate + NAD+ + 2 H2O <=> L-Glutamate + NADH + H+ (R00707, EC 1.2.1.88). Catalysed by RHH-type transcriptional regulator, proline utilization regulon repressor / proline dehydrogenase / delta 1-pyrroline-5-carboxylate dehydrogenase: AFB00_16700.
  2-Oxoglutarate <=> L-Glutamate. L-Glutamate + NAD+ + H2O <=> 2-Oxoglutarate + Ammonia + NADH + H+ (R00243, EC 1.4.1.2, 1.4.1.3). Catalysed by glutamate dehydrogenase (NAD(P)+): AFB00_22280; glutamate dehydrogenase: AFB00_16790, AFB00_19720.
  Glyoxylate <=> 2-Hydroxy-3-oxopropanoate. 2 Glyoxylate <=> 2-Hydroxy-3-oxopropanoate + CO2 (R00013, EC 4.1.1.47). Catalysed by tartronate-semialdehyde synthase: AFB00_24770.
  L-erythro-4-Hydroxyglutamate <=> L-1-Pyrroline-3-hydroxy-5-carboxylate. L-1-Pyrroline-3-hydroxy-5-carboxylate + NAD+ + 2 H2O <=> L-erythro-4-Hydroxyglutamate + NADH + H+ (R04444, EC 1.2.1.88). Catalysed by RHH-type transcriptional regulator, proline utilization regulon repressor / proline dehydrogenase / delta 1-pyrroline-5-carboxylate dehydrogenase: AFB00_16700.
  L-erythro-4-Hydroxyglutamate <=> L-1-Pyrroline-3-hydroxy-5-carboxylate. L-1-Pyrroline-3-hydroxy-5-carboxylate + NADP+ + 2 H2O <=> L-erythro-4-Hydroxyglutamate + NADPH + H+ (R04445, EC 1.2.1.88). Catalysed by RHH-type transcriptional regulator, proline utilization regulon repressor / proline dehydrogenase / delta 1-pyrroline-5-carboxylate dehydrogenase: AFB00_16700.
  L-erythro-4-Hydroxyglutamate <=> L-4-Hydroxyglutamate semialdehyde. L-erythro-4-Hydroxyglutamate + NADH + H+ <=> L-4-Hydroxyglutamate semialdehyde + NAD+ + H2O (R05051, EC 1.2.1.88). Catalysed by RHH-type transcriptional regulator, proline utilization regulon repressor / proline dehydrogenase / delta 1-pyrroline-5-carboxylate dehydrogenase: AFB00_16700.
  Glyoxylate <=> Glycolate. Glycolate + Acceptor <=> Glyoxylate + Reduced acceptor (R00476, EC 1.1.99.14). Catalysed by glycolate dehydrogenase FAD-linked subunit: AFB00_19265, AFB00_19420, AFB00_19810, AFB00_20895; glycolate dehydrogenase FAD-binding subunit: AFB00_19805; glycolate dehydrogenase iron-sulfur subunit: AFB00_19800.
  L-Serine + Glyoxylate <=> Glycine + Hydroxypyruvate. L-Serine + Pyruvate <=> Hydroxypyruvate + L-Alanine (R00585, EC 2.6.1.51). Catalysed by alanine-glyoxylate transaminase / serine-glyoxylate transaminase / serine-pyruvate transaminase: AFB00_22420.
  Hydroxypyruvate <=> 2-Hydroxy-3-oxopropanoate (R01394, EC 5.3.1.22). Catalysed by hydroxypyruvate isomerase: AFB00_24710, AFB00_24780.
  Glycine <=> L-Threonine. L-Threonine <=> Glycine + Acetaldehyde (R00751, EC 4.1.2.48). Catalysed by threonine aldolase: AFB00_09195.
  Pyruvate <=> (S)-Lactate. (S)-Lactate + 2 Ferricytochrome c <=> Pyruvate + 2 Ferrocytochrome c + 2 H+ (R00196, EC 1.1.2.3). Catalysed by L-lactate dehydrogenase (cytochrome): AFB00_16335.
  Acetate <=> Acetyl adenylate. ATP + Acetate <=> Diphosphate + Acetyl adenylate (R00316, EC 6.2.1.1). Catalysed by acetyl-CoA synthetase: AFB00_09240, AFB00_22475.
  Acetyl adenylate <=> Acetyl-CoA. Acetyl adenylate + CoA <=> AMP + Acetyl-CoA (R00236, EC 6.2.1.1). Catalysed by acetyl-CoA synthetase: AFB00_09240, AFB00_22475.
  Acetaldehyde <=> Acetate. Acetaldehyde + NAD+ + H2O <=> Acetate + NADH + H+ (R00710, EC 1.2.1.3). Catalysed by aldehyde dehydrogenase (NAD+): AFB00_24585, AFB00_27180.
  Acetaldehyde <=> Acetate. Acetaldehyde + NADP+ + H2O <=> Acetate + NADPH + H+ (R00711, EC 1.2.1.-). Catalysed by aldehyde dehydrogenase: AFB00_13060.
  Methylphosphonate <=> alpha-D-Ribose 1-methylphosphonate 5-triphosphate. ATP + Methylphosphonate <=> alpha-D-Ribose 1-methylphosphonate 5-triphosphate + Adenine (R10185, EC 2.7.8.37). Catalysed by alpha-D-ribose 1-methylphosphonate 5-triphosphate synthase subunit PhnL: AFB00_29515; alpha-D-ribose 1-methylphosphonate 5-triphosphate synthase subunit PhnI: AFB00_29530; alpha-D-ribose 1-methylphosphonate 5-triphosphate synthase subunit PhnH: AFB00_29535; alpha-D-ribose 1-methylphosphonate 5-triphosphate synthase subunit PhnG: AFB00_29540.
  alpha-D-Ribose 1-methylphosphonate 5-triphosphate <=> alpha-D-Ribose 1-methylphosphonate 5-phosphate. alpha-D-Ribose 1-methylphosphonate 5-triphosphate + H2O <=> alpha-D-Ribose 1-methylphosphonate 5-phosphate + Diphosphate (R10186, EC 3.6.1.63). Catalysed by alpha-D-ribose 1-methylphosphonate 5-triphosphate diphosphatase: AFB00_29510.
  alpha-D-Ribose 1-methylphosphonate 5-phosphate <=> alpha-D-Ribose 1,2-cyclic phosphate 5-phosphate. alpha-D-Ribose 1-methylphosphonate 5-phosphate + S-Adenosyl-L-methionine + Reduced acceptor <=> alpha-D-Ribose 1,2-cyclic phosphate 5-phosphate + Methane + L-Methionine + 5'-Deoxyadenosine + Acceptor (R10204, EC 4.7.1.1). Catalysed by alpha-D-ribose 1-methylphosphonate 5-phosphate C-P lyase: AFB00_29525.
  Acetyl phosphate <=> Acetate. Acetyl phosphate + H2O <=> Acetate + Orthophosphate (R00317, EC 3.6.1.7). Catalysed by acylphosphatase: AFB00_20265.
  Pyruvate <=> L-Cysteine. L-Cysteine + H2O <=> Hydrogen sulfide + Pyruvate + Ammonia (R00782, EC 4.4.1.1, 4.4.1.13). Catalysed by cystathionine gamma-lyase: AFB00_04025; cysteine-S-conjugate beta-lyase: AFB00_15775.
  L-Cystine <=> Thiocysteine. L-Cystine + H2O <=> Pyruvate + Ammonia + Thiocysteine (R02408, EC 4.4.1.1, 4.4.1.13). Catalysed by cystathionine gamma-lyase: AFB00_04025; cysteine-S-conjugate beta-lyase: AFB00_15775.
  D-Alanine <=> D-Alanyl-D-alanine. ATP + 2 D-Alanine <=> ADP + Orthophosphate + D-Alanyl-D-alanine (R01150, EC 6.3.2.4). Catalysed by D-alanine-D-alanine ligase: AFB00_11220, AFB00_19765, AFB00_24310.
  Pyruvate <=> Mercaptopyruvate. Mercaptopyruvate + Thioredoxin <=> Hydrogen sulfide + Pyruvate + Thioredoxin disulfide (R03105, EC 2.8.1.2). Catalysed by thiosulfate/3-mercaptopyruvate sulfurtransferase: AFB00_01620, AFB00_09015, AFB00_15940.
  L-Cysteine + [Enzyme]-cysteine <=> [Enzyme]-S-sulfanylcysteine. [Enzyme]-cysteine + L-Cysteine <=> [Enzyme]-S-sulfanylcysteine + L-Alanine (R07460, EC 2.8.1.7). Catalysed by cysteine desulfurase: AFB00_04370.
  Sulfoacetaldehyde <=> Acetyl phosphate. Sulfoacetaldehyde + Orthophosphate <=> Acetyl phosphate + Sulfite (R05651, EC 2.3.3.15). Catalysed by sulfoacetaldehyde acetyltransferase: AFB00_27975.
  Phosphoenolpyruvate <=> Pyruvate. Nucleoside triphosphate + Pyruvate <=> NDP + Phosphoenolpyruvate (R02320, EC 2.7.1.40). Catalysed by pyruvate kinase: AFB00_00430.
  Enolpyruvoyl-2-diphospho-5'-guanosine <=> Dehydro coenzyme F420-0. Enolpyruvoyl-2-diphospho-5'-guanosine + 7,8-Didemethyl-8-hydroxy-5-deazariboflavin <=> GMP + Dehydro coenzyme F420-0 (R12648, EC 2.7.8.28). Catalysed by LPPG:FO 2-phospho-L-lactate transferase: AFB00_16165.
  Dehydro coenzyme F420-0 <=> Coenzyme F420-0. Coenzyme F420-0 + FMN <=> Dehydro coenzyme F420-0 + Reduced FMN (R12720, EC 1.3.8.17). Catalysed by dehydro coenzyme F420 reductase / coenzyme F420-0:L-glutamate ligase / coenzyme F420-1:gamma-L-glutamate ligase: AFB00_16170.
  2-Oxoglutarate <=> Succinyl-CoA. 2-Oxoglutarate + CoA + NAD+ <=> Succinyl-CoA + CO2 + NADH + H+ (R08549, EC 1.2.1.105). Catalysed by dihydrolipoyl dehydrogenase: AFB00_01455, AFB00_26170; multifunctional 2-oxoglutarate metabolism enzyme: kgd.
  D-Glutamate <=> D-Glutamine. D-Glutamine + H2O <=> D-Glutamate + Ammonia (R01579, EC 3.5.1.2). Catalysed by glutaminase: AFB00_26005, AFB00_26010; phosphoribosylformylglycinamidine synthase subunit PurQ / glutaminase: AFB00_09095.
  (3S)-Citramalyl-CoA <=> Itaconyl-CoA. (3S)-Citramalyl-CoA <=> Itaconyl-CoA + H2O (R02491, EC 4.2.1.56). Catalysed by itaconyl-CoA hydratase: AFB00_22120.
  (3S)-Citramalyl-CoA <=> (S)-2-Methylmalate. Succinyl-CoA + (S)-2-Methylmalate <=> Succinate + (3S)-Citramalyl-CoA (R03154, EC 2.8.3.22). Catalysed by itaconate CoA-transferase: AFB00_03510.
  5'-Methylthioadenosine <=> 5'-S-Methyl-5'-thioinosine. 5'-Methylthioadenosine + H2O <=> 5'-S-Methyl-5'-thioinosine + Ammonia (R09660, EC 3.5.4.31). Catalysed by 5-methylthioadenosine/S-adenosylhomocysteine deaminase: AFB00_11420.
  Succinate semialdehyde <=> 2,4-Dihydroxyhept-2-enedioate. Succinate semialdehyde + Pyruvate <=> 2,4-Dihydroxyhept-2-enedioate (R01647, EC 4.1.2.52). Catalysed by 4-hydroxy-2-oxoheptanedioate aldolase: AFB00_02860, AFB00_23165.
  2-Methylpropanoyl-CoA <=> 2-Methylprop-2-enoyl-CoA. 2-Methylpropanoyl-CoA + Acceptor <=> 2-Methylprop-2-enoyl-CoA + Reduced acceptor (R02661, EC 1.3.8.5, 1.3.8.7). Catalysed by acyl-CoA dehydrogenase: AFB00_11005, AFB00_14045, AFB00_25765; short-chain 2-methylacyl-CoA dehydrogenase: AFB00_12860.
  2-Methylprop-2-enoyl-CoA <=> (S)-3-Hydroxyisobutyryl-CoA. 2-Methylprop-2-enoyl-CoA + H2O <=> (S)-3-Hydroxyisobutyryl-CoA (R04224, EC 4.2.1.17). Catalysed by enoyl-CoA hydratase: AFB00_04460, AFB00_14675; 3-hydroxyacyl-CoA dehydrogenase / enoyl-CoA hydratase / 3-hydroxybutyryl-CoA epimerase: AFB00_07845.
  (S)-Methylmalonate semialdehyde <=> Propanoyl-CoA. (S)-Methylmalonate semialdehyde + CoA + NAD+ <=> Propanoyl-CoA + CO2 + NADH + H+ (R00935, EC 1.2.1.27). Catalysed by malonate-semialdehyde dehydrogenase (acetylating) / methylmalonate-semialdehyde dehydrogenase: AFB00_24950, AFB00_25425.
  (S)-Methylmalonate semialdehyde <=> Methylmalonate. (S)-Methylmalonate semialdehyde + NAD+ + H2O <=> Methylmalonate + NADH + H+ (R03869, EC 1.2.1.3). Catalysed by aldehyde dehydrogenase (NAD+): AFB00_24585, AFB00_27180.
  2-Methylpropanoyl-CoA <=> [Dihydrolipoyllysine-residue (2-methylpropanoyl)transferase] S-(2-methylpropanoyl)dihydrolipoyllysine. 2-Methylpropanoyl-CoA + Enzyme N6-(dihydrolipoyl)lysine <=> CoA + [Dihydrolipoyllysine-residue (2-methylpropanoyl)transferase] S-(2-methylpropanoyl)dihydrolipoyllysine (R02662, EC 2.3.1.168). Catalysed by 2-oxoisovalerate dehydrogenase E2 component (dihydrolipoyl transacylase): AFB00_11520, AFB00_21805.
  D-Phenylalanine <=> Phenylpyruvate. D-Phenylalanine + H2O + Quinone <=> Phenylpyruvate + Ammonia + Hydroquinone (R01374, EC 1.4.5.1). Catalysed by D-amino-acid dehydrogenase: AFB00_25140.
  Phenylpyruvate <=> 2-Hydroxyphenylacetate. Phenylpyruvate + Oxygen <=> 2-Hydroxyphenylacetate + CO2 (R01372, EC 1.13.11.27). Catalysed by 4-hydroxyphenylpyruvate dioxygenase: AFB00_13265.
  2-Phenylacetamide <=> Phenylacetic acid. 2-Phenylacetamide + H2O <=> Phenylacetic acid + Ammonia (R02540, EC 3.5.1.4). Catalysed by amidase: AFB00_09840, AFB00_13270, AFB00_18350, AFB00_25015, AFB00_30795.
  Maleylpyruvate <=> 3-Fumarylpyruvate (R03868, EC 5.2.1.4). Catalysed by maleylpyruvate isomerase: AFB00_01590.
  3-Fumarylpyruvate <=> Fumarate + Pyruvate. 3-Fumarylpyruvate + H2O <=> Fumarate + Pyruvate (R01085, EC 3.7.1.5). Catalysed by acylpyruvate hydrolase: AFB00_01595.
  L-Phenylalanine <=> 2-Phenylacetamide. L-Phenylalanine + Oxygen <=> 2-Phenylacetamide + CO2 (R00698, EC 1.11.1.21). Catalysed by catalase-peroxidase: AFB00_16615.
  4-Hydroxyphenylacetate <=> 3,4-Dihydroxyphenylacetate. 4-Hydroxyphenylacetate + Oxygen + NADH + H+ <=> 3,4-Dihydroxyphenylacetate + NAD+ + H2O (R02698, EC 1.14.14.9). Catalysed by 4-hydroxyphenylacetate 3-monooxygenase: AFB00_29310.
  Mandelonitrile <=> Prunasin. Prunasin + H2O <=> Mandelonitrile + D-Glucose (R02558, EC 3.2.1.21). Catalysed by beta-glucosidase: AFB00_02420.
  Prunasin <=> Amygdalin. Prunasin + D-Glucose <=> Amygdalin + H2O (R02985, EC 3.2.1.21). Catalysed by beta-glucosidase: AFB00_02420.
  Quercetin <=> Isoquercitrin. Isoquercitrin + H2O <=> Quercetin + beta-D-Glucose (R13065, EC 3.2.1.21). Catalysed by beta-glucosidase: AFB00_02420.
  Feruloyl-CoA <=> 4-Hydroxy-3-methoxyphenyl-beta-hydroxypropanoyl-CoA. Feruloyl-CoA + H2O <=> 4-Hydroxy-3-methoxyphenyl-beta-hydroxypropanoyl-CoA (R05772, EC 4.1.2.61). Catalysed by feruloyl-CoA hydratase/lyase: AFB00_24520.
  4-Hydroxy-3-methoxyphenyl-beta-hydroxypropanoyl-CoA <=> 4-Hydroxy-3-methoxy-benzaldehyde. 4-Hydroxy-3-methoxyphenyl-beta-hydroxypropanoyl-CoA <=> 4-Hydroxy-3-methoxy-benzaldehyde + Acetyl-CoA (R05773, EC 4.1.2.61). Catalysed by feruloyl-CoA hydratase/lyase: AFB00_24520.
  4-Coumaryl alcohol <=> p-Hydroxyphenyl lignin (R04007, EC 1.11.1.21). Catalysed by catalase-peroxidase: AFB00_16615.
  Coniferyl alcohol <=> Guaiacyl lignin (R02596, EC 1.11.1.21). Catalysed by catalase-peroxidase: AFB00_16615.
  Sinapyl alcohol <=> Syringyl lignin (R03919, EC 1.11.1.21). Catalysed by catalase-peroxidase: AFB00_16615.
  Itaconate <=> Itaconyl-CoA. ATP + Itaconate + CoA <=> ADP + Orthophosphate + Itaconyl-CoA (R02404, EC 6.2.1.5). Catalysed by succinyl-CoA synthetase alpha subunit: AFB00_15570, AFB00_27945; succinyl-CoA synthetase beta subunit: AFB00_15565, AFB00_27940.
  Itaconate <=> Itaconyl-CoA. Succinyl-CoA + Itaconate <=> Succinate + Itaconyl-CoA (R02407, EC 2.8.3.-). Catalysed by itaconate CoA-transferase: AFB00_03510.
  2-Deoxy-5-keto-D-gluconic acid 6-phosphate <=> 2-Deoxy-5-keto-D-gluconic acid. 2-Deoxy-5-keto-D-gluconic acid + ATP <=> 2-Deoxy-5-keto-D-gluconic acid 6-phosphate + ADP (R05661, EC 2.7.1.92). Catalysed by 5-dehydro-2-deoxygluconokinase: AFB00_25445.
  GTP <=> Guanosine 3'-diphosphate 5'-triphosphate. ATP + GTP <=> AMP + Guanosine 3'-diphosphate 5'-triphosphate (R00429, EC 2.7.6.5). Catalysed by GTP diphosphokinase / guanosine-3',5'-bis(diphosphate) 3'-diphosphatase: AFB00_28540.
  Guanosine 3'-diphosphate 5'-triphosphate <=> Guanosine 3',5'-bis(diphosphate). Guanosine 3'-diphosphate 5'-triphosphate + H2O <=> Guanosine 3',5'-bis(diphosphate) + Orthophosphate (R03409, EC 3.6.1.11, 3.6.1.40). Catalysed by exopolyphosphatase / guanosine-5'-triphosphate,3'-diphosphate pyrophosphatase: AFB00_06880.
  Guanosine 3',5'-bis(diphosphate) <=> GDP. Guanosine 3',5'-bis(diphosphate) + H2O <=> GDP + Diphosphate (R00336, EC 3.1.7.2). Catalysed by GTP diphosphokinase / guanosine-3',5'-bis(diphosphate) 3'-diphosphatase: AFB00_28540.
  GDP <=> GTP. GTP + Pyruvate <=> GDP + Phosphoenolpyruvate (R00430, EC 2.7.1.40). Catalysed by pyruvate kinase: AFB00_00430.
  GTP <=> 3',5'-Cyclic GMP. GTP <=> 3',5'-Cyclic GMP + Diphosphate (R00434, EC 4.6.1.1). Catalysed by adenylate cyclase: AFB00_12745, AFB00_25110.
  Guanine <=> GMP. GMP + Diphosphate <=> Guanine + 5-Phospho-alpha-D-ribose 1-diphosphate (R01229, EC 2.4.2.8). Catalysed by hypoxanthine phosphoribosyltransferase: AFB00_12950.
  Xanthine <=> Xanthosine 5'-phosphate. Xanthosine 5'-phosphate + Diphosphate <=> Xanthine + 5-Phospho-alpha-D-ribose 1-diphosphate (R02142, EC 2.4.2.8). Catalysed by hypoxanthine phosphoribosyltransferase: AFB00_12950.
  Xanthosine 5'-phosphate <=> Xanthosine. Xanthosine 5'-phosphate + H2O <=> Xanthosine + Orthophosphate (R02719, EC 3.1.3.5). Catalysed by 5'-nucleotidase: AFB00_18190; 5'-nucleotidase: AFB00_03860; 5'/3'-nucleotidase: AFB00_12900.
  Xanthosine <=> Xanthine. Xanthosine + Orthophosphate <=> Xanthine + alpha-D-Ribose 1-phosphate (R02297, EC 2.4.2.1). Catalysed by purine-nucleoside phosphorylase: AFB00_15820.
  dGTP <=> dGMP. dGTP + H2O <=> dGMP + Diphosphate (R01855, EC 3.6.1.-). Catalysed by XTP/dITP diphosphohydrolase: AFB00_18240.
  dGTP <=> Deoxyguanosine. dGTP + H2O <=> Deoxyguanosine + Triphosphate (R01856, EC 3.1.5.1). Catalysed by dGTPase: AFB00_02585.
  Deoxyguanosine <=> dGMP. dGMP + H2O <=> Deoxyguanosine + Orthophosphate (R01968, EC 3.1.3.5). Catalysed by 5'-nucleotidase: AFB00_18190; 5'-nucleotidase: AFB00_03860; 5'/3'-nucleotidase: AFB00_12900.
  Deoxyguanosine <=> Guanine. Deoxyguanosine + Orthophosphate <=> Guanine + 2-Deoxy-D-ribose 1-phosphate (R01969, EC 2.4.2.1). Catalysed by purine-nucleoside phosphorylase: AFB00_15820.
  Tetrahydrofolate <=> 10-Formyltetrahydrofolate. 10-Formyltetrahydrofolate + H2O <=> Formate + Tetrahydrofolate (R00944, EC 3.5.1.10). Catalysed by formyltetrahydrofolate deformylase: AFB00_08095, purU (AFB00_18155).
  Folinic acid <=> 5,10-Methenyltetrahydrofolate. ATP + Folinic acid + H+ <=> ADP + Orthophosphate + 5,10-Methenyltetrahydrofolate (R02301, EC 6.3.3.2). Catalysed by 5-formyltetrahydrofolate cyclo-ligase: AFB00_07245, AFB00_22715.
  Tetrahydrofolate <=> 10-Formyltetrahydrofolate. L-Methionyl-tRNA + 10-Formyltetrahydrofolate <=> Tetrahydrofolate + N-Formylmethionyl-tRNA (R03940, EC 2.1.2.9). Catalysed by methionyl-tRNA formyltransferase: AFB00_28255, AFB00_29215.
  Tetrahydrofolate <=> 5,10-Methenyltetrahydrofolate. 5'-Phosphoribosylglycinamide + 5,10-Methenyltetrahydrofolate + H2O <=> 5'-Phosphoribosyl-N-formylglycinamide + Tetrahydrofolate (R04326, EC 2.1.2.2). Catalysed by phosphoribosylglycinamide formyltransferase 1: AFB00_15585, AFB00_29570.
  L-Methionine <=> Methanethiol. O-Acetyl-L-homoserine + Methanethiol <=> L-Methionine + Acetate (R00651, EC 2.5.1.49). Catalysed by O-acetylhomoserine (thiol)-lyase: AFB00_00420, AFB00_21055.
  Thiosulfate <=> Sulfite. Thiosulfate + Cyanide ion <=> Sulfite + Thiocyanate (R01931, EC 2.8.1.1). Catalysed by thiosulfate/3-mercaptopyruvate sulfurtransferase: AFB00_01620, AFB00_09015, AFB00_15940.
  Adenylyl sulfate <=> P1,P4-Bis(5'-adenosyl)tetraphosphate. Adenylyl sulfate + ATP <=> Sulfate + P1,P4-Bis(5'-adenosyl)tetraphosphate (R01618, EC 2.7.7.53). Catalysed by ATP adenylyltransferase: AFB00_01140, AFB00_14195, AFB00_28705.
  AMP <=> Adenine. AMP + H2O <=> Adenine + D-Ribose 5-phosphate (R00182, EC 3.2.2.4). Catalysed by AMP nucleosidase: AFB00_22995.
  AMP <=> Adenosine. ATP + Adenosine <=> ADP + AMP (R00185, EC 2.7.1.20). Catalysed by adenosine kinase: AFB00_01390.
  Adenosine <=> Adenine. Adenosine + Orthophosphate <=> Adenine + alpha-D-Ribose 1-phosphate (R01561, EC 2.4.2.1). Catalysed by purine-nucleoside phosphorylase: AFB00_15820; purine-nucleoside/S-methyl-5'-thioadenosine phosphorylase / adenosine deaminase: AFB00_00695.
  AMP <=> Adenine. AMP + Diphosphate <=> Adenine + 5-Phospho-alpha-D-ribose 1-diphosphate (R00190, EC 2.4.2.7). Catalysed by adenine phosphoribosyltransferase: AFB00_28545.
  P1,P4-Bis(5'-adenosyl)tetraphosphate <=> ADP. ADP + ATP <=> Orthophosphate + P1,P4-Bis(5'-adenosyl)tetraphosphate (R00126, EC 2.7.7.53). Catalysed by ATP adenylyltransferase: AFB00_01140, AFB00_14195, AFB00_28705.
  ATP <=> 3',5'-Cyclic AMP. ATP <=> 3',5'-Cyclic AMP + Diphosphate (R00089, EC 4.6.1.1). Catalysed by adenylate cyclase: AFB00_12745, AFB00_25110.
  3',5'-Cyclic AMP <=> AMP. 3',5'-Cyclic AMP + H2O <=> AMP (R00191, EC 3.1.4.53). Catalysed by 3',5'-cyclic-AMP phosphodiesterase: AFB00_23475.
  dATP <=> dADP. dATP + Pyruvate <=> dADP + Phosphoenolpyruvate (R01138, EC 2.7.1.40). Catalysed by pyruvate kinase: AFB00_00430.
  dADP <=> dAMP. ATP + dAMP <=> ADP + dADP (R01547, EC 2.7.4.3). Catalysed by adenylate kinase: AFB00_15230.
  dAMP <=> Deoxyadenosine. dAMP + H2O <=> Deoxyadenosine + Orthophosphate (R02088, EC 3.1.3.5). Catalysed by 5'-nucleotidase: AFB00_18190; 5'-nucleotidase: AFB00_03860; 5'/3'-nucleotidase: AFB00_12900.
  Deoxyadenosine <=> Deoxyinosine. Deoxyadenosine + H2O <=> Deoxyinosine + Ammonia (R02556, EC 3.5.4.4). Catalysed by adenosine deaminase: AFB00_15785.
  Deoxyadenosine <=> Adenine. Deoxyadenosine + Orthophosphate <=> Adenine + 2-Deoxy-D-ribose 1-phosphate (R02557, EC 2.4.2.1). Catalysed by purine-nucleoside phosphorylase: AFB00_15820.
  Dimethyl sulfone <=> Methanesulfonic acid. Dimethyl sulfone + 2 Reduced FMN + 2 Oxygen <=> Methanesulfonic acid + Formaldehyde + 2 FMN + 2 H2O (R10203, EC 1.14.14.35). Catalysed by dimethylsulfone monooxygenase: AFB00_18505.
  Methanesulfonic acid <=> Sulfite. Methanesulfonic acid + Reduced FMN + Oxygen <=> FMN + Sulfite + H2O + Formaldehyde (R10206, EC 1.14.14.34, 1.14.14.5). Catalysed by FMN reductase: AFB00_22935; alkanesulfonate monooxygenase: AFB00_22230, AFB00_27405.
  Cob(I)yrinate a,c diamide <=> Adenosyl cobyrinate a,c diamide. Cob(I)yrinate a,c diamide + ATP <=> Adenosyl cobyrinate a,c diamide + Triphosphate (R05220, EC 2.5.1.17). Catalysed by cob(I)alamin adenosyltransferase: AFB00_04700; cob(I)alamin adenosyltransferase: AFB00_22515.
  1-(5'-Phosphoribosyl)-5-amino-4-imidazolecarboxamide <=> 5-Amino-4-imidazolecarboxyamide. 1-(5'-Phosphoribosyl)-5-amino-4-imidazolecarboxamide + Diphosphate <=> 5-Amino-4-imidazolecarboxyamide + 5-Phospho-alpha-D-ribose 1-diphosphate (R04378, EC 2.4.2.7). Catalysed by adenine phosphoribosyltransferase: AFB00_28545.
  Hypoxanthine <=> Adenine. Adenine + H2O <=> Hypoxanthine + Ammonia (R01244, EC 3.5.4.2). Catalysed by adenine deaminase: AFB00_11885.
  Hypoxanthine <=> Deoxyinosine. Deoxyinosine + Orthophosphate <=> Hypoxanthine + 2-Deoxy-D-ribose 1-phosphate (R02748, EC 2.4.2.1). Catalysed by purine-nucleoside phosphorylase: AFB00_15820.
  IMP <=> Hypoxanthine. IMP + Diphosphate <=> Hypoxanthine + 5-Phospho-alpha-D-ribose 1-diphosphate (R01132, EC 2.4.2.8). Catalysed by hypoxanthine phosphoribosyltransferase: AFB00_12950.
  Dimethylallyl diphosphate <=> tRNA containing 6-isopentenyladenosine. Dimethylallyl diphosphate + tRNA adenine <=> Diphosphate + tRNA containing 6-isopentenyladenosine (R01122, EC 2.5.1.75). Catalysed by tRNA dimethylallyltransferase: AFB00_21535.
  3-Methyl-2-oxobutanoic acid <=> L-Valine. L-Valine + H2O + NAD+ <=> 3-Methyl-2-oxobutanoic acid + Ammonia + NADH + H+ (R01434, EC 1.4.1.9). Catalysed by leucine dehydrogenase: AFB00_13260.
  3-Methyl-2-oxobutanoic acid <=> [Dihydrolipoyllysine-residue (2-methylpropanoyl)transferase] S-(2-methylpropanoyl)dihydrolipoyllysine. 3-Methyl-2-oxobutanoic acid + Enzyme N6-(lipoyl)lysine <=> [Dihydrolipoyllysine-residue (2-methylpropanoyl)transferase] S-(2-methylpropanoyl)dihydrolipoyllysine + CO2 (R01701, EC 1.2.4.4). Catalysed by 2-oxoisovalerate dehydrogenase E1 component subunit alpha: AFB00_11510, AFB00_21795, AFB00_25290; 2-oxoisovalerate dehydrogenase E1 component subunit beta: AFB00_11515, AFB00_21800, AFB00_25285.
  2-Oxobutanoate <=> 2-(alpha-Hydroxypropyl)thiamine diphosphate. 2-Oxobutanoate + Thiamin diphosphate <=> 2-(alpha-Hydroxypropyl)thiamine diphosphate + CO2 (R10996, EC 1.2.4.4). Catalysed by 2-oxoisovalerate dehydrogenase E1 component subunit alpha: AFB00_11510, AFB00_21795, AFB00_25290; 2-oxoisovalerate dehydrogenase E1 component subunit beta: AFB00_11515, AFB00_21800, AFB00_25285.
  2-(alpha-Hydroxypropyl)thiamine diphosphate <=> Enzyme N6-(S-propyldihydrolipoyl)lysine. 2-(alpha-Hydroxypropyl)thiamine diphosphate + Enzyme N6-(lipoyl)lysine <=> Enzyme N6-(S-propyldihydrolipoyl)lysine + Thiamin diphosphate (R10997, EC 1.2.4.4). Catalysed by 2-oxoisovalerate dehydrogenase E1 component subunit alpha: AFB00_11510, AFB00_21795, AFB00_25290; 2-oxoisovalerate dehydrogenase E1 component subunit beta: AFB00_11515, AFB00_21800, AFB00_25285.
  (S)-3-Methyl-2-oxopentanoic acid <=> L-Isoleucine. L-Isoleucine + NAD+ + H2O <=> (S)-3-Methyl-2-oxopentanoic acid + Ammonia + NADH + H+ (R02196, EC 1.4.1.9). Catalysed by leucine dehydrogenase: AFB00_13260.
  (S)-3-Methyl-2-oxopentanoic acid <=> [Dihydrolipoyllysine-residue (2-methylpropanoyl)transferase] S-(2-methylbutanoyl)dihydrolipoyllysine. (S)-3-Methyl-2-oxopentanoic acid + Enzyme N6-(lipoyl)lysine <=> [Dihydrolipoyllysine-residue (2-methylpropanoyl)transferase] S-(2-methylbutanoyl)dihydrolipoyllysine + CO2 (R04225, EC 1.2.4.4). Catalysed by 2-oxoisovalerate dehydrogenase E1 component subunit alpha: AFB00_11510, AFB00_21795, AFB00_25290; 2-oxoisovalerate dehydrogenase E1 component subunit beta: AFB00_11515, AFB00_21800, AFB00_25285.
  (S)-2-Methylbutanoyl-CoA <=> [Dihydrolipoyllysine-residue (2-methylpropanoyl)transferase] S-(2-methylbutanoyl)dihydrolipoyllysine. (S)-2-Methylbutanoyl-CoA + Enzyme N6-(dihydrolipoyl)lysine <=> CoA + [Dihydrolipoyllysine-residue (2-methylpropanoyl)transferase] S-(2-methylbutanoyl)dihydrolipoyllysine (R03174, EC 2.3.1.168). Catalysed by 2-oxoisovalerate dehydrogenase E2 component (dihydrolipoyl transacylase): AFB00_11520, AFB00_21805.
  alpha-D-Glucose <=> D-Fructose (R00878, EC 5.3.1.5). Catalysed by xylose isomerase: AFB00_07475.
  D-Fructose <=> D-Fructose 6-phosphate. ATP + D-Fructose <=> ADP + D-Fructose 6-phosphate (R00760, EC 2.7.1.4). Catalysed by fructokinase: AFB00_19440.
  D-Fructose 1-phosphate <=> Glycerone phosphate. D-Fructose 1-phosphate <=> Glycerone phosphate + D-Glyceraldehyde (R02568, EC 4.1.2.13). Catalysed by fructose-bisphosphate aldolase, class II: AFB00_11935, AFB00_18720.
  D-Fructose <=> D-Fructose 1-phosphate. Protein N(pi)-phospho-L-histidine + D-Fructose <=> Protein histidine + D-Fructose 1-phosphate (R03232, EC 2.7.1.202). Catalysed by fructose PTS system EIIA component: AFB00_12815.
  alpha-D-Glucose <=> beta-D-Glucose (R01602, EC 5.1.3.3). Catalysed by aldose 1-epimerase: AFB00_03405, AFB00_26730.
  beta-D-Glucose <=> beta-D-Glucose 6-phosphate. ATP + beta-D-Glucose <=> ADP + beta-D-Glucose 6-phosphate (R01600, EC 2.7.1.2). Catalysed by glucokinase: AFB00_00905, AFB00_02370, AFB00_18710, AFB00_18725.
  beta-D-Glucose <=> beta-D-Glucose 6-phosphate. Polyphosphate + beta-D-Glucose <=> Polyphosphate + beta-D-Glucose 6-phosphate (R02187, EC 2.7.1.63). Catalysed by polyphosphate glucokinase: AFB00_26660.
  CMP <=> Cytidine. CMP + H2O <=> Cytidine + Orthophosphate (R00511, EC 3.1.3.5). Catalysed by 5'-nucleotidase: AFB00_18190; 5'-nucleotidase: AFB00_03860; 5'/3'-nucleotidase: AFB00_12900.
  Cytidine <=> Uridine. Cytidine + H2O <=> Uridine + Ammonia (R01878, EC 3.5.4.5). Catalysed by cytidine deaminase: AFB00_15740.
  Uracil <=> Cytosine. Cytosine + H2O <=> Uracil + Ammonia (R00974, EC 3.5.4.1). Catalysed by cytosine/creatinine deaminase: AFB00_15315.
  CMP <=> Cytidine. ATP + Cytidine <=> ADP + CMP (R00513, EC 2.7.1.48). Catalysed by uridine kinase: AFB00_30800.
  CMP <=> Cytidine. UTP + Cytidine <=> UDP + CMP (R00516). Catalysed by uridine kinase: AFB00_30800.
  CMP <=> Cytidine. GTP + Cytidine <=> GDP + CMP (R00517, EC 2.7.1.48). Catalysed by uridine kinase: AFB00_30800.
  CMP <=> Cytidine. dATP + Cytidine <=> dADP + CMP (R01548). Catalysed by uridine kinase: AFB00_30800.
  CMP <=> Cytidine. dGTP + Cytidine <=> dGDP + CMP (R02091). Catalysed by uridine kinase: AFB00_30800.
  CMP <=> Cytidine. dCTP + Cytidine <=> dCDP + CMP (R02371). Catalysed by uridine kinase: AFB00_30800.
  CMP <=> Cytidine. dUTP + Cytidine <=> dUDP + CMP (R02372). Catalysed by uridine kinase: AFB00_30800.
  CDP <=> CMP. ATP + CMP <=> ADP + CDP (R00512, EC 2.7.4.25). Catalysed by CMP/dCMP kinase: AFB00_23935.
  dCTP <=> dUTP. dCTP + H2O <=> dUTP + Ammonia (R02325, EC 3.5.4.13). Catalysed by dCTP deaminase: AFB00_11750.
  dUDP <=> dUMP. ATP + dUMP <=> ADP + dUDP (R02098, EC 2.7.4.9). Catalysed by dTMP kinase: AFB00_16270, AFB00_17425, AFB00_17445.
  (S)-5-Amino-3-oxohexanoic acid <=> L-3-Aminobutyryl-CoA. (S)-5-Amino-3-oxohexanoic acid + Acetyl-CoA <=> L-3-Aminobutyryl-CoA + Acetoacetate (R10564, EC 2.3.1.247). Catalysed by 3-keto-5-aminohexanoate cleavage enzyme: AFB00_20370.
  Cadaverine <=> 5-Aminopentanal. Cadaverine + H2O + Oxygen <=> 5-Aminopentanal + Ammonia + Hydrogen peroxide (R06740, EC 1.4.3.21). Catalysed by primary-amine oxidase: AFB00_02095.
  L-Serine <=> Dehydroalanine. L-Serine <=> Dehydroalanine + H2O (R00590, EC 4.3.1.17). Catalysed by L-serine dehydratase: AFB00_18090.
  L-Serine <=> L-Cysteine. L-Serine + Hydrogen sulfide <=> L-Cysteine + H2O (R00891, EC 4.2.1.22). Catalysed by cystathionine beta-synthase: AFB00_06740, AFB00_28900.
  L-Serine <=> 5,10-Methylenetetrahydromethanopterin. L-Serine + 5,6,7,8-Tetrahydromethanopterin <=> 5,10-Methylenetetrahydromethanopterin + Glycine + H2O (R09099, EC 2.1.2.1). Catalysed by glycine hydroxymethyltransferase: AFB00_04760, AFB00_16015, AFB00_18110.
  D-Glycerate <=> 2-Hydroxy-3-oxopropanoate. D-Glycerate + NAD+ <=> 2-Hydroxy-3-oxopropanoate + NADH + H+ (R01745, EC 1.1.1.60). Catalysed by 2-hydroxy-3-oxopropionate reductase: AFB00_24705, AFB00_24775.
  D-Glycerate <=> 2-Hydroxy-3-oxopropanoate. D-Glycerate + NADP+ <=> 2-Hydroxy-3-oxopropanoate + NADPH + H+ (R01747, EC 1.1.1.60). Catalysed by 2-hydroxy-3-oxopropionate reductase: AFB00_24705, AFB00_24775.
  N-Acetyl-D-glucosamine <=> N-Acetyl-D-mannosamine (R01207, EC 5.1.3.8). Catalysed by N-acylglucosamine 2-epimerase: AFB00_13425.
  Chitobiose <=> N-Acetyl-D-glucosamine. Chitobiose + H2O <=> 2 N-Acetyl-D-glucosamine (R00022, EC 3.2.1.52). Catalysed by beta-N-acetylhexosaminidase: AFB00_18435; hexosaminidase: AFB00_07390, AFB00_24205.
  Uroporphyrinogen I <=> Coproporphyrinogen I. Uroporphyrinogen I <=> Coproporphyrinogen I + 4 CO2 (R04972, EC 4.1.1.37). Catalysed by uroporphyrinogen decarboxylase: AFB00_00270.
  Protoporphyrin <=> Magnesium protoporphyrin. ATP + Protoporphyrin + Magnesium cation + H2O <=> ADP + Orthophosphate + Magnesium protoporphyrin + 2 H+ (R03877, EC 6.6.1.1). Catalysed by magnesium chelatase subunit D: AFB00_22510; magnesium chelatase subunit I: AFB00_25810.

This pathway is Metabolic pathways - Pseudonocardia sp. HH130630-07.
KEGG pathway phh01100
